# Cardiolipin Biosynthesis CL(15:0/16:0/16:1(9Z)/25:0) (PW011750)

Organism: Saccharomyces cerevisiae S288C
Source: YMDB

## Proteins
Probable 1-acyl-sn-glycerol-3-phosphate acyltransferase (SLC1, YDL052C, P33333); Glycerol-3-phosphate O-acyltransferase 1 (GPT1, YBL011W, P32784); Glycerol-3-phosphate O-acyltransferase 2 (GPT2, YKR067W, P36148); Lysophospholipid acyltransferase (ALE1, YOR175C, Q08548); CDP-diacylglycerol--glycerol-3-phosphate 3-phosphatidyltransferase (PGS1, YCL004W, P25578); Phosphatidate cytidylyltransferase (CDS1, YBR029C, P38221); Cardiolipin synthase (CRD1, YDL142C, Q07560); Lipase 5 (TGL5, YOR081C, Q12043); Lipase 4 (TGL4, YKR089C, P36165); Phosphatidylglycerophosphatase GEP4, mitochondrial (GEP4, YHR100C, P38812); Taz1p (N1NWI7); Cld1p (N1P9W4); Mitochondrial distribution and morphology protein 35 (MDM35, YKL053C-A, O60200); Mitochondrial distribution and morphology protein 10 (MDM10, YAL010C, P18409); Maintenance of mitochondrial morphology protein 1 (MMM1, YLL006W, P41800); Mitochondrial distribution and morphology protein 34 (MDM34, YGL219C, P53083); Phosphatidate cytidylyltransferase, mitochondrial (TAM41, YGR046W, P53230); Protein UPS1, mitochondrial (UPS1, YLR193C, Q05776); Lysophosphatidic acid:oleoyl-CoA acyltransferase 1 (LOA1, YPR139C, Q06508); Mitochondrial distribution and morphology protein 12 (MDM12, YOL009C, Q92328)

## Metabolites
Coenzyme A; Glycerol 3-phosphate; Pyrophosphate; LPA(16:0/0:0); Cytidine triphosphate; Palmityl-CoA; Dihydroxyacetone phosphate; Cytidine monophosphate; NADPH; NADP; hexadec-2-enoyl-CoA; palmitoyl-CoA; hydron; water; phosphate; PA(16:0/16:1(9Z)); CL(15:0/16:0/16:1(9Z)/25:0); 1-MLCL(0:0/16:0/16:0/16:0); 2-MLCL(16:0/16:0/16:0/0:0); CDP-DG(15:0/16:0); CDP-DG(16:1(9Z)/25:0); PA(15:0/16:0); PGP(15:0/16:0); PG(15:0/16:0); Glycerone phosphate

## Reactions of these enzymes among the pathway's metabolites
1. PA(15:0/16:0) + Hydrogen Ion + Cytidine triphosphate => Pyrophosphate + CDP-DG(15:0/16:0); enzyme: Phosphatidate cytidylyltransferase (CDS1), Phosphatidate cytidylyltransferase, mitochondrial (TAM41)
2. CDP-DG(15:0/16:0) + Glycerol 3-phosphate => PGP(15:0/16:0) + Hydrogen Ion + Cytidine monophosphate; enzyme: CDP-diacylglycerol--glycerol-3-phosphate 3-phosphatidyltransferase (PGS1)
3. PGP(15:0/16:0) + Water => Phosphate + PG(15:0/16:0); enzyme: Phosphatidylglycerophosphatase GEP4, mitochondrial (GEP4)
4. PG(15:0/16:0) + CDP-DG(16:1(9Z)/25:0) => Cytidine monophosphate + Hydrogen Ion + CL(15:0/16:0/16:1(9Z)/25:0); enzyme: Cardiolipin synthase (CRD1)
5. CL(15:0/16:0/16:1(9Z)/25:0) => 1-MLCL(0:0/16:0/16:0/16:0); enzyme: Cld1p (N1P9W4)
6. 2-MLCL(16:0/16:0/16:0/0:0) => CL(15:0/16:0/16:1(9Z)/25:0); enzyme: Taz1p (N1NWI7)